One subsystem of Path2Models BMID000000142394, a genome-scale metabolic model of Acinetobacter baumannii D1279779: 13 reactions and 7 genes.
The model assigns no subsystems; reactions are grouped by the KEGG pathway of their KEGG reaction, so a group may be only a fragment of its pathway. Arrows are two-way because the pipeline did not curate directions.

reaction | equation | compartment | EC | gene rule | PMID
5-fluoromuconolactone lactonohydrolase | H2O + 5-Fluoromuconolactone <=> 2 H(+) + maleylacetate + fluoride | intracellular | 3.1.1.45 | ABD1_17330 | -
4-fluoromuconolactone lactonohydrolase | H2O + 4-Fluoromuconolactone <=> 2 H(+) + maleylacetate + fluoride | intracellular | 3.1.1.45 | ABD1_17330 | -
3-fluorocatechol:oxygen 1,2-oxidoreductase | 2 H(+) + 2-fluoromuconate <=> dioxygen + 3-fluorocatechol | intracellular | 1.13.11.1 | ABD1_18690 | -
3-fluorocyclohexadiene-cis,cis-1,2-diol-1-carboxylate:NAD+oxidoreductase (decarboxylating) | H(+) + NAD(+) + 3-Fluorocyclohexadiene-cis,cis-1,2-diol-1-carboxylate <=> H(+) + NADH(2-) + CO(2) + 3-fluorocatechol | intracellular | 1.3.1.25 | ABD1_12210 | -
4-fluorocyclohexadiene-cis,cis-1,2-diol-1-carboxylate:NAD+oxidoreductase (decarboxylating) | H(+) + NAD(+) + 4-Fluorocyclohexadiene-cis,cis-1,2-diol-1-carboxylate <=> H(+) + NADH(2-) + CO(2) + 4-Fluorocatechol | intracellular | 1.3.1.25 | ABD1_12210 | -
5-Fluorocyclohexadiene-cis,cis-1,2-diol-1-carboxylate:NAD+oxidoreductase (decarboxylating) | H(+) + NAD(+) + 5-Fluorocyclohexadiene-cis,cis-1,2-diol-1-carboxylate <=> H(+) + NADH(2-) + CO(2) + 4-Fluorocatechol | intracellular | 1.3.1.25 | ABD1_12210 | -
4-fluorocatechol:oxygen 1,2-oxidoreductase | 2 H(+) + 3-Fluoro-cis,cis-muconate <=> dioxygen + 4-Fluorocatechol | intracellular | 1.13.11.1 | ABD1_18690 | -
3-fluorobenzoate,NADH:oxygen oxidoreductase (1,2-hydroxylating) | H(+) + NADH(2-) + dioxygen + 3-fluorobenzoate <=> NAD(+) + 5-Fluorocyclohexadiene-cis,cis-1,2-diol-1-carboxylate | intracellular | 1.14.12.10 | ABD1_12220 or ABD1_12230 or ABD1_12240 | -
4-fluorobenzoate,NADH:oxygen oxidoreductase (1,2-hydroxylating) | H(+) + NADH(2-) + dioxygen + 4-fluorobenzoate <=> NAD(+) + 4-Fluorocyclohexadiene-cis,cis-1,2-diol-1-carboxylate | intracellular | 1.14.12.10 | ABD1_12220 or ABD1_12230 or ABD1_12240 | -
2-fluorobenzoate,NADH:oxygen oxidoreductase (1,2-hydroxylating) | H(+) + NADH(2-) + dioxygen + 2-fluorobenzoate <=> NAD(+) + 2-Fluorocyclohexadiene-cis,cis-1,2-diol-1-carboxylate | intracellular | 1.14.12.10 | ABD1_12220 or ABD1_12230 or ABD1_12240 | -
2-fluorobenzoate,NADH:oxygen oxidoreductase (1,2-hydroxylating) | H(+) + NADH(2-) + dioxygen + 2-fluorobenzoate <=> NAD(+) + 6-Fluorocyclohexadiene-cis,cis-1,2-diol-1-carboxylate | intracellular | 1.14.12.10 | ABD1_12220 or ABD1_12230 or ABD1_12240 | -
3-fluorobenzoate,NADH:oxygen oxidoreductase (1,2-hydroxylating) | H(+) + NADH(2-) + dioxygen + 3-fluorobenzoate <=> NAD(+) + 3-Fluorocyclohexadiene-cis,cis-1,2-diol-1-carboxylate | intracellular | 1.14.12.10 | ABD1_12220 or ABD1_12230 or ABD1_12240 | -
4-fluoromuconolactone lyase (decyclizing) | H(+) + 3-Fluoro-cis,cis-muconate <=> 4-Fluoromuconolactone | intracellular | 5.5.1.1 | ABD1_18670 | -

Genes: ABD1_17330, ABD1_18690, ABD1_12220, ABD1_12230, ABD1_12240, ABD1_12210, ABD1_18670

Subsystem: Fluorobenzoate degradation